Chloroalkane and chloroalkene degradation - Bacillus cereus ATCC 10987
KEGG pathway bca00625
Organism: Bacillus cereus ATCC 10987 (Prokaryotes > Bacteria > Bacilli > Bacillus)
Projected from a reference pathway through KEGG orthologs, so not all of it need apply to this organism.
Class: Metabolism > Xenobiotics biodegradation and metabolism

Reactions
  Chloroacetaldehyde => Chloroacetic acid. Chloroacetaldehyde + NAD+ + H2O <=> Chloroacetic acid + NADH + H+ (R05286, EC 1.2.1.3). Catalysed by aldehyde dehydrogenase (NAD+): ywdH (BCE_1397), aldA (BCE_2860), dhaS (BCE_3569).
  Chloroacetic acid => Glycolate. Chloroacetic acid + H2O <=> Glycolate + Hydrochloric acid (R05287, EC 3.8.1.2). Catalysed by 2-haloacid dehalogenase: BCE_3362, BCE_5537.
  trans-3-Chloro-2-propene-1-ol => trans-3-Chloroallyl aldehyde. trans-3-Chloro-2-propene-1-ol + NAD+ <=> trans-3-Chloroallyl aldehyde + NADH + H+ (R05233, EC 1.1.1.1). Catalysed by alcohol dehydrogenase: BCE_2604, BCE_2252; S-(hydroxymethyl)glutathione dehydrogenase / alcohol dehydrogenase: adhB (BCE_3145); acetaldehyde dehydrogenase / alcohol dehydrogenase: BCE_4453; alcohol dehydrogenase, propanol-preferring: BCE_2296.
  trans-3-Chloroallyl aldehyde => trans-3-Chloroacrylic acid. trans-3-Chloroallyl aldehyde + H2O <=> trans-3-Chloroacrylic acid + 2 H+ (R05237, EC 1.2.1.3). Catalysed by aldehyde dehydrogenase (NAD+): ywdH, aldA, dhaS.
  cis-3-Chloro-2-propene-1-ol => cis-3-Chloroallyl aldehyde. cis-3-Chloro-2-propene-1-ol + NAD+ <=> cis-3-Chloroallyl aldehyde + NADH + H+ (R05234, EC 1.1.1.1). Catalysed by alcohol dehydrogenase: BCE_2604, BCE_2252; S-(hydroxymethyl)glutathione dehydrogenase / alcohol dehydrogenase: adhB; acetaldehyde dehydrogenase / alcohol dehydrogenase: BCE_4453; alcohol dehydrogenase, propanol-preferring: BCE_2296.
  cis-3-Chloroallyl aldehyde => cis-3-Chloroacrylic acid. cis-3-Chloroallyl aldehyde + H2O <=> cis-3-Chloroacrylic acid + 2 H+ (R05238, EC 1.2.1.3). Catalysed by aldehyde dehydrogenase (NAD+): ywdH, aldA, dhaS.
